One subsystem of iML1515_duplicated-2 (brsynth/PINN-v2), a genome-scale metabolic model of Escherichia coli str. K-12 substr. MG1655: 240 reactions and 186 genes (part 2 of 2).
The model file names no subsystems; reactions are grouped by the subsystem or pathway that their identifiers have in BiGG, VMH, KEGG or MetaCyc, so a group may be only a fragment of its pathway.

118. SUF [2Fe-2S] Synthesis II
   ATP + Flavin adenine dinucleotide reduced + 2 Fe2+ + H2O + SufBCD with bound [2Fe-2S] cluster + 2 SufSE with bound sulfur => ADP + Flavin adenine dinucleotide oxidized + 7 H+ + Phosphate + SufBCD with two bound [2Fe-2S] clusters + 2 SufSE sulfur acceptor complex  (cytosol)
   Genes: sufS [b1680] and sufB [b1683] and sufD [b1681] and sufC [b1682] and sufE [b1679]

119. SUF [4Fe-4S] Reduction
   Flavin adenine dinucleotide reduced + 2 H+ + SufBCD with two bound [2Fe-2S] clusters => Flavin adenine dinucleotide oxidized + SufBCD with bound [4Fe-4S] cluster  (cytosol)
   Genes: sufC [b1682] and sufD [b1681] and sufB [b1683]

120. SUF [4Fe-4S] Transfer
   4 H+ + SufBCD with bound [4Fe-4S] cluster => [4Fe-4S] iron-sulfur cluster + SufBCD scaffold complex  (cytosol)
   Genes: sufC [b1682] and sufD [b1681] and sufA [b1684] and sufB [b1683]

121. Lipoate synthase
   [4Fe-4S] iron-sulfur cluster + 2 S-Adenosyl-L-methionine + H+ + Nicotinamide adenine dinucleotide + Octanoate (protein bound) => [2Fe-2S] iron-sulfur cluster + 2 5'-Deoxyadenosine + 2 Fe2+ + Lipoate (protein bound) + 2 L-Methionine + Nicotinamide adenine dinucleotide - reduced  (cytosol)
   Genes: lipA [b0628]

122. ISC [2Fe-2S] Synthesis
   Flavin adenine dinucleotide reduced + 2 Fe2+ + 2 IscS with bound sulfur + IscU scaffold protein => Flavin adenine dinucleotide oxidized + 6 H+ + 2 IscS sulfur acceptor protein + IscU with bound [2Fe-2S] cluster  (cytosol)
   Genes: iscS [b2530] and iscU [b2529]

123. ISC [2Fe-2S] Transfer
   4 H+ + IscU with bound [2Fe-2S] cluster => [2Fe-2S] iron-sulfur cluster + IscU scaffold protein  (cytosol)
   Genes: iscU [b2529] and iscA [b2528]

124. ISC [2Fe-2S] regeneration
   [2Fe-1S] desulfurated iron-sulfur cluster + IscS with bound sulfur + IscU scaffold protein => 4 H+ + IscS sulfur acceptor protein + IscU with bound [2Fe-2S] cluster  (cytosol)
   Genes: iscU [b2529] and iscS [b2530]

125. ISC [2Fe-2S] Synthesis II
   Flavin adenine dinucleotide reduced + 2 Fe2+ + 2 IscS with bound sulfur + IscU with bound [2Fe-2S] cluster => Flavin adenine dinucleotide oxidized + 6 H+ + 2 IscS sulfur acceptor protein + IscU with two bound [2Fe-2S] clusters  (cytosol)
   Genes: iscS [b2530] and iscU [b2529]

126. ISC [4Fe-4S] Reduction
   Flavin adenine dinucleotide reduced + 2 H+ + IscU with two bound [2Fe-2S] clusters => Flavin adenine dinucleotide oxidized + IscU with bound [4Fe-4S] cluster  (cytosol)
   Genes: iscU [b2529]

127. ISC [4Fe-4S] Transfer
   4 H+ + IscU with bound [4Fe-4S] cluster => [4Fe-4S] iron-sulfur cluster + IscU scaffold protein  (cytosol)
   Genes: iscU [b2529] and iscA [b2528]

128. Iron-sulfur cluster damage (peroxide, spontaneous)
   2 [4Fe-4S] iron-sulfur cluster + Hydrogen peroxide + 2 H+ => 2 [3Fe-4S] damaged iron-sulfur cluster + 2 Iron (Fe3+) + 2 H2O  (cytosol)
   Genes: none (spontaneous)

129. Iron-sulfur cluster repair
   [3Fe-4S] damaged iron-sulfur cluster + Fe2+ => [4Fe-4S] iron-sulfur cluster  (cytosol)
   Genes: ytfE [b4209]

130. Iron-sulfur cluster damage (nitrous oxide, spontaneous)
   2 [4Fe-4S] iron-sulfur cluster + 2 H+ + 2 Nitric oxide => 2 [3Fe-4S] damaged iron-sulfur cluster + 2 Iron (Fe3+) + H2O + Nitrous oxide  (cytosol)
   Genes: none (spontaneous)

131. Fe(III) reduction
   Flavin adenine dinucleotide reduced + 2 Iron (Fe3+) => Flavin adenine dinucleotide oxidized + 2 Fe2+ + 2 H+  (cytosol)
   Genes: fre [b3844]

132. SUF Cysteine desulfuration
   L-Cysteine + SufSE sulfur acceptor complex => L-Alanine + SufSE with bound sulfur  (cytosol)
   Genes: sufS [b1680] and sufE [b1679]

133. Tyrosine lyase, EC 4.1.99.19
   S-Adenosyl-L-methionine + Nicotinamide adenine dinucleotide phosphate - reduced + L-Tyrosine => P-Cresol + 5'-Deoxyadenosine + Dehydroglycine + H+ + L-Methionine + Nicotinamide adenine dinucleotide phosphate  (cytosol)
   Genes: thiG [b3991]

134. Carboxy-S-adenosyl-L-methionine synthase
   S-Adenosyl-L-methionine + Prephenate => Carboxy-S-adenosyl-L-methionine + H2O + Phenylpyruvate  (cytosol)
   Genes: cmoA [b1870]

135. Dethiobiotin synthase, EC 6.3.3.3
   ATP + CO2 + 7,8-Diaminononanoate => ADP + Dethiobiotin + 3 H+ + Phosphate  (cytosol)
   Genes: bioD [b0778]

136. MoaD sulfuration (nadh, assumed)
   IscS with bound sulfur + MoaD Protein with bound AMP + Nicotinamide adenine dinucleotide - reduced => AMP + IscS sulfur acceptor protein + MoaD Protein with thiocarboxylate + Nicotinamide adenine dinucleotide  (cytosol)
   Genes: moaD [b0784] and iscS [b2530]

137. Molybdopterin synthase
   Cyclic pyranopterin monophosphate + Copper + 2 MoaD Protein with thiocarboxylate => 5 H+ + 2 MoaD Protein with carboxylate + Molybdopterin  (cytosol)
   Genes: moaE [b0785] and moaD [b0784]

138. Molybdopterin synthase sulfurylase
   ATP + H+ + MoaD Protein with carboxylate => MoaD Protein with bound AMP + Diphosphate  (cytosol)
   Genes: moeB [b0826]

139. Molybdopterin adenylyltransferase, EC 2.7.7.75
   ATP + H+ + Molybdopterin => Adenylated molybdopterin + Diphosphate  (cytosol)
   Genes: mog [b0009]

140. Bis-molybdenum cofactor synthase
   Molybdenum cofactor + Adenylated molybdopterin => AMP + Bis-molybdenum cofactor + Copper  (cytosol)
   Genes: moeA [b0827]

141. Bis-molybdopterin guanine dinucleotide synthase (single GDP)
   Bis-molybdenum cofactor + GTP + H+ => Bis-molybdopterin mono-guanine dinucleotide + Diphosphate  (cytosol)
   Genes: mobA [b3857] or (mobA [b3857] and mobB [b3856])

142. Bis-molybdopterin guanine dinucleotide synthase
   Bis-molybdopterin mono-guanine dinucleotide + GTP + H+ => Bis-molybdopterin guanine dinucleotide + Diphosphate  (cytosol)
   Genes: (mobA [b3857] and mobB [b3856]) or mobA [b3857]

143. Tungsten bispterin cofactor synthase
   Adenylated molybdopterin + Tungsten binding cofactor => AMP + Tungsten bispterin cofactor + Copper  (cytosol)
   Genes: moeA [b0827]

144. Tungsten bispterin guanine dinucleotide synthase (single GDP)
   Tungsten bispterin cofactor + GTP + H+ => Tungsten bispterin cofactor mono-guanine dinucleotide + Diphosphate  (cytosol)
   Genes: (mobA [b3857] and mobB [b3856]) or mobA [b3857]

145. Tungsten bispterin guanine dinucleotide synthase
   Tungsten bispterin cofactor mono-guanine dinucleotide + GTP + H+ => Tungsten bispterin cofactor guanine dinucleotide + Diphosphate  (cytosol)
   Genes: (mobA [b3857] and mobB [b3856]) or mobA [b3857]

146. Tungsten pterin cofactor synthase
   2 H+ + Adenylated molybdopterin + Tungstate => AMP + Copper + H2O + Tungsten binding cofactor  (cytosol)
   Genes: moeA [b0827]

147. Molybdenum cofactor synthase
   2 H+ + Molybdate + Adenylated molybdopterin => AMP + Copper + H2O + Molybdenum cofactor  (cytosol)
   Genes: moeA [b0827]

148. Molybdopterin guanine dinucleotide synthase
   GTP + H+ + Molybdenum cofactor => Molybdopterin guanine dinucleotide + Diphosphate  (cytosol)
   Genes: (mobA [b3857] and mobB [b3856]) or mobA [b3857]

149. Molybdopterin cytidine dinucleotide synthase
   CTP + H+ + Molybdenum cofactor => Molybdopterin cytosine dinucleotide + Diphosphate  (cytosol)
   Genes: mocA [b2877]

150. Pyridoxal 5-phosphate phosphatase, EC 3.1.3.74
   H2O + Pyridoxal 5'-phosphate => Phosphate + Pyridoxal  (cytosol)
   Genes: cof [b0446] or yigL [b3826] or ybhA [b0766] or umpH [b0675]

151. Pyridoxal kinase, EC 2.7.1.35
   ATP + Pyridoxal => ADP + H+ + Pyridoxal 5'-phosphate  (cytosol)
   Genes: pdxK [b2418] or pdxY [b1636]

152. Pyridoxine 5'-phosphate oxidase (anaerboic
   Nicotinamide adenine dinucleotide + Pyridoxine 5'-phosphate => H+ + Nicotinamide adenine dinucleotide - reduced + Pyridoxal 5'-phosphate  (cytosol)

153. 3-methyl-2-oxobutanoate hydroxymethyltransferase, EC 2.1.2.11
   3-Methyl-2-oxobutanoate + H2O + 5,10-Methylenetetrahydrofolate => 2-Dehydropantoate + 5,6,7,8-Tetrahydrofolate  (cytosol)
   Genes: panB [b0134]

154. 2-dehydropantoate 2-reductase, EC 1.1.1.169
   2-Dehydropantoate + H+ + Nicotinamide adenine dinucleotide phosphate - reduced => Nicotinamide adenine dinucleotide phosphate + (R)-Pantoate  (cytosol)
   Genes: panE [b0425] or ilvC [b3774]

155. Dihydrofolate reductase, EC 1.5.1.3
   Nicotinamide adenine dinucleotide phosphate + 5,6,7,8-Tetrahydrofolate => 7,8-Dihydrofolate + H+ + Nicotinamide adenine dinucleotide phosphate - reduced  (cytosol)

156. Dihydrofolate reductase, EC 1.5.1.3
   7,8-Dihydrofolate + H+ + Nicotinamide adenine dinucleotide phosphate - reduced => Nicotinamide adenine dinucleotide phosphate + 5,6,7,8-Tetrahydrofolate  (cytosol)
   Genes: folM [b1606] or folA [b0048]

157. Thiamine kinase, EC 2.7.1.89
   ATP + Thiamin => ADP + H+ + Thiamin monophosphate  (cytosol)
   Genes: thiK [b1106]

158. Biotin sulfoxide reductase, EC 1.-.-.-
   D-biotin d-sulfoxide + H+ + Nicotinamide adenine dinucleotide phosphate - reduced => Biotin + H2O + Nicotinamide adenine dinucleotide phosphate  (cytosol)
   Genes: bisC [b3551]

159. Biotin sulfoxide reductase
   D-biotin d-sulfoxide + H+ + Nicotinamide adenine dinucleotide - reduced => Biotin + H2O + Nicotinamide adenine dinucleotide  (cytosol)
   Genes: bisC [b3551]

160. GTP cyclohydrolase I, EC 3.5.4.16
   GTP + H2O => 2-Amino-4-hydroxy-6-(erythro-1,2,3-trihydroxypropyl)dihydropteridine triphosphate + Formate + H+  (cytosol)
   Genes: folE [b2153]

161. Dihydroneopterin triphosphate pyrophosphatase, EC 3.6.1.67
   2-Amino-4-hydroxy-6-(erythro-1,2,3-trihydroxypropyl)dihydropteridine triphosphate + H2O => Dihydroneopterin monophosphate + H+ + Diphosphate  (cytosol)
   Genes: nudB [b1865] or mutT [b0099]

162. Dihydroneopterin monophosphate dephosphorylase, EC 3.6.1.-
   Dihydroneopterin monophosphate + H2O => Dihydroneopterin + Phosphate  (cytosol)

163. Dihydroneopterin epimerase
   Dihydroneopterin => Dihydromonapterin  (cytosol)
   Genes: folB [b3058]

164. Dihydromonapterin reductase
   Dihydromonapterin + H+ + Nicotinamide adenine dinucleotide phosphate - reduced => Nicotinamide adenine dinucleotide phosphate + Tetrahydromonapterin  (cytosol)
   Genes: folM [b1606]

165. Dihydroneopterin epimerase
   Dihydromonapterin => Dihydroneopterin  (cytosol)

166. Dihydroneopterin aldolase reversible, EC 4.1.2.25
   Dihydroneopterin => 6-hydroxymethyl dihydropterin + Glycolaldehyde  (cytosol)
   Genes: folB [b3058]

167. 6-hydroxymethyl-dihydropterin pyrophosphokinase, EC 2.7.6.3
   6-hydroxymethyl dihydropterin + ATP => 6-hydroxymethyl-dihydropterin pyrophosphate + AMP + H+  (cytosol)
   Genes: folK [b0142]

168. Dihydropteroate synthase, EC 2.5.1.15
   4-Aminobenzoate + 6-hydroxymethyl-dihydropterin pyrophosphate => Dihydropteroate + Diphosphate  (cytosol)
   Genes: folP [b3177]

169. Dihydrofolate synthase, EC 6.3.2.12, 6.3.2.17
   ATP + Dihydropteroate + L-Glutamate => ADP + 7,8-Dihydrofolate + H+ + Phosphate  (cytosol)
   Genes: folC [b2315]

170. Dihydroneopterin aldolase reversible, EC 4.1.2.25
   6-hydroxymethyl dihydropterin + Glycolaldehyde => Dihydroneopterin  (cytosol)

171. Dihydroneopterin triphosphate 2'-epimerase
   2-Amino-4-hydroxy-6-(erythro-1,2,3-trihydroxypropyl)dihydropteridine triphosphate => Dihydromonapterin-triphosphate  (cytosol)
   Genes: folX [b2303]

172. Dihydroneopterin triphosphate 2'-epimerase, EC 5.1.99.
   Dihydromonapterin-triphosphate => 2-Amino-4-hydroxy-6-(erythro-1,2,3-trihydroxypropyl)dihydropteridine triphosphate  (cytosol)

173. 6-carboxy-5,6,7,8-tetrahydropterin synthase, EC 4.1.2.50
   2-Amino-4-hydroxy-6-(erythro-1,2,3-trihydroxypropyl)dihydropteridine triphosphate + H2O => Acetaldehyde + 6-carboxy-5,6,7,8-tetrahydropterin + H+ + Inorganic triphosphate  (cytosol)
   Genes: queD [b2765]

174. 7-deaza-7-carboxyguanine synthase, EC 4.3.99.3
   6-carboxy-5,6,7,8-tetrahydropterin + H+ => 7-deaza-7-carboxyguanine + Ammonium  (cytosol)

175. 7-cyano-7-carbaguanine synthase, EC 6.3.4.20
   ATP + 7-deaza-7-carboxyguanine + Ammonium => ADP + H2O + H+ + Phosphate + 7-cyano-7-carbaguanine  (cytosol)
   Genes: queC [b0444]

176. 7-cyano-7-deazaguanine reductase, EC 1.7.1.13
   3 H+ + 2 Nicotinamide adenine dinucleotide phosphate - reduced + 7-cyano-7-carbaguanine => 2 Nicotinamide adenine dinucleotide phosphate + 7-aminomethyl-7-deazaguanine  (cytosol)
   Genes: queF [b2794]

177. L-aspartate oxidase
   L-Aspartate + Ubiquinone-8 => H+ + Iminoaspartate + Ubiquinol-8  (cytosol)
   Genes: nadB [b2574]

178. Quinolinate synthase, EC 2.5.1.72
   Dihydroxyacetone phosphate + Iminoaspartate => 2 H2O + Phosphate + Quinolinate  (cytosol)
   Genes: nadA [b0750]

179. Nicotinate-nucleotide diphosphorylase (carboxylating), EC 2.4.2.19
   2 H+ + 5-Phospho-alpha-D-ribose 1-diphosphate + Quinolinate => CO2 + Nicotinate D-ribonucleotide + Diphosphate  (cytosol)
   Genes: nadC [b0109]

180. L-aspartate oxidase, EC 1.5.99
   L-Aspartate + Fumarate => H+ + Iminoaspartate + Succinate  (cytosol)
   Genes: nadB [b2574]

181. L-aspartate oxidase
   L-Aspartate + Menaquinone 8 => H+ + Iminoaspartate + Menaquinol 8  (cytosol)
   Genes: nadB [b2574]

182. L-aspartate oxidase, EC 1.4.3.16
   L-Aspartate + O2 => Hydrogen peroxide + H+ + Iminoaspartate  (cytosol)
   Genes: nadB [b2574]

183. 2,3-dihydroxybenzoylserine hydrolase
   2,3-dihydroxybenzoylserine + H2O => 2,3-Dihydroxybenzoate + L-Serine  (cytosol)

184. 2,3-dihydroxybenzoate adenylate synthase, EC 2.7.7.58
   2,3-Dihydroxybenzoate + ATP + H+ => (2,3-Dihydroxybenzoyl)adenylate + Diphosphate  (cytosol)
   Genes: entE [b0594]

185. Enterochelin synthase
   3 (2,3-Dihydroxybenzoyl)adenylate + 3 L-seryl-AMP => 6 AMP + Enterochelin + 9 H+  (cytosol)
   Genes: entD [b0583]

186. 2,3-dihydro-2,3-dihydroxybenzoate dehydrogenase, EC 1.3.1.28
   2,3-Dihydroxybenzoate + H+ + Nicotinamide adenine dinucleotide - reduced => 2,3-Dihydro-2,3-dihydroxybenzoate + Nicotinamide adenine dinucleotide  (cytosol)

187. 2,3-dihydro-2,3-dihydroxybenzoate dehydrogenase, EC 1.3.1.28
   2,3-Dihydro-2,3-dihydroxybenzoate + Nicotinamide adenine dinucleotide => 2,3-Dihydroxybenzoate + H+ + Nicotinamide adenine dinucleotide - reduced  (cytosol)
   Genes: entA [b0596]

188. (L-seryl)adenylate synthase
   ATP + H+ + L-Serine => Diphosphate + L-seryl-AMP  (cytosol)
   Genes: entF [b0586]

189. (L-seryl)adenylate synthase
   Diphosphate + L-seryl-AMP => ATP + H+ + L-Serine  (cytosol)

190. GDP diphosphokinase, EC 2.7.6.5
   ATP + GDP => AMP + H+ + Guanosine 3',5'-bis(diphosphate)  (cytosol)
   Genes: relA [b2784] or spoT [b3650]

191. NADP phosphatase, EC 3.1.3.2, 3.1.3.-, 3.1.3.1
   H2O + Nicotinamide adenine dinucleotide phosphate => Nicotinamide adenine dinucleotide + Phosphate  (cytosol)

192. 4-amino-2-methyl-5-phosphomethylpyrimidine synthetase
   5-amino-1-(5-phospho-D-ribosyl)imidazole + H2O + Nicotinamide adenine dinucleotide => 4-Amino-2-methyl-5-phosphomethylpyrimidine + 2 Formate + 3 H+ + Nicotinamide adenine dinucleotide - reduced  (cytosol)
   Genes: thiC [b3994]

193. FAD reductase, EC 1.5.1.45, 1.5.1.30
   Flavin adenine dinucleotide oxidized + H+ + Nicotinamide adenine dinucleotide phosphate - reduced => Flavin adenine dinucleotide reduced + Nicotinamide adenine dinucleotide phosphate  (cytosol)
   Genes: cysJ [b2764] and cysI [b2763]

194. Glutathione hydralase (periplasmic), EC 3.4.19.13
   Reduced glutathione + H2O => Cys Gly + L-Glutamate  (periplasm)
   Genes: ggt [b3447]

195. Cyclic pyranopterin monophosphate synthase, EC 4.1.99.18
   GTP + H2O => Cyclic pyranopterin monophosphate + Diphosphate  (cytosol)
   Genes: moaC [b0783] and moaA [b0781]

196. Lipoyl(octanoyl) transferase
   H+ + Octanoyl-ACP (n-C8:0ACP) => Acyl carrier protein + Octanoate (protein bound)  (cytosol)
   Genes: lipB [b0630]

197. Lipoate-ATP adenylate transferase, EC 6.3.1.20, 2.7.7.63
   ATP + Lipoate => Lipoyl-AMP + Diphosphate  (cytosol)
   Genes: lplA [b4386]

198. Lipoyl-adenylate protein ligase
   Lipoyl-AMP => AMP + Lipoate (protein bound)  (cytosol)
   Genes: lplA [b4386]

199. 4-Hydroxy-L-threonine kinase, EC 2.7.1
   4-Hydroxy-L-threonine + ATP => ADP + H+ + O-Phospho-4-hydroxy-L-threonine  (cytosol)
   Genes: thrB [b0003]

200. O-Phospho-4-hydroxy-L-threonine:2-oxoglutarate aminotransferase, EC 2.6.1.52
   2-Oxoglutarate + O-Phospho-4-hydroxy-L-threonine => L-Glutamate + 2-Oxo-3-hydroxy-4-phosphobutanoate  (cytosol)

201. Glutamyl-tRNA synthetase, EC 6.1.1.17, 6.1.1.24
   ATP + L-Glutamate + TRNA (Glu) => AMP + L-Glutamyl-tRNA(Glu) + Diphosphate  (cytosol)
   Genes: gltX [b2400]

202. Glutamyl-tRNA reductase, EC 1.2.1.70
   L-Glutamyl-tRNA(Glu) + H+ + Nicotinamide adenine dinucleotide phosphate - reduced => L-Glutamate 1-semialdehyde + Nicotinamide adenine dinucleotide phosphate + TRNA (Glu)  (cytosol)
   Genes: hemA [b1210]

203. Glutamate-1-semialdehyde aminotransferase, EC 5.4.3.8
   L-Glutamate 1-semialdehyde => 5-Amino-4-oxopentanoate  (cytosol)
   Genes: hemL [b0154]

204. Porphobilinogen synthase, EC 4.2.1.24
   2 5-Amino-4-oxopentanoate => 2 H2O + H+ + Porphobilinogen  (cytosol)
   Genes: hemB [b0369]

205. Hydroxymethylbilane synthase, EC 2.5.1.61, 4.3.1.8
   H2O + 4 Porphobilinogen => Hydroxymethylbilane + 4 Ammonium  (cytosol)
   Genes: hemC [b3805]

206. Uroporphyrinogen-III synthase, EC 4.2.1.75
   Hydroxymethylbilane => H2O + Uroporphyrinogen III  (cytosol)
   Genes: hemD [b3804]

207. Uroporphyrinogen decarboxylase (uroporphyrinogen III), EC 4.1.1.37
   4 H+ + Uroporphyrinogen III => 4 CO2 + Coproporphyrinogen III  (cytosol)
   Genes: hemE [b3997]

208. Coproporphyrinogen oxidase (O2 required), EC 1.3.3.3
   Coproporphyrinogen III + 2 H+ + O2 => 2 CO2 + 2 H2O + Protoporphyrinogen IX  (cytosol)
   Genes: hemF [b2436]

209. Glutamate-1-semialdehyde aminotransferase, EC 5.4.3.8
   5-Amino-4-oxopentanoate => L-Glutamate 1-semialdehyde  (cytosol)

210. O-Phospho-4-hydroxy-L-threonine:2-oxoglutarate aminotransferase, EC 2.6.1.52
   L-Glutamate + 2-Oxo-3-hydroxy-4-phosphobutanoate => 2-Oxoglutarate + O-Phospho-4-hydroxy-L-threonine  (cytosol)
   Genes: serC [b0907]

211. 2-succinyl-5-enolpyruvyl-6-hydroxy-3-cyclohexene-1-carboxylate synthase, EC 2.2.1.9
   2-Oxoglutarate + H+ + Isochorismate => 2-succinyl-5-enolpyruvyl-6-hydroxy-3-cyclohexene-1-carboxylate + CO2  (cytosol)
   Genes: menD [b2264]

212. 2-succinyl-6-hydroxy-2,4-cyclohexadiene 1-carboxylate synthase, EC 4.2.99.20
   2-succinyl-5-enolpyruvyl-6-hydroxy-3-cyclohexene-1-carboxylate => 2-Succinyl-6-hydroxy-2,4-cyclohexadiene-1-carboxylate + Pyruvate  (cytosol)
   Genes: menH [b2263]

213. O-succinylbenzoate-CoA synthase, EC 4.2.1.113
   2-Succinyl-6-hydroxy-2,4-cyclohexadiene-1-carboxylate => H2O + O-Succinylbenzoate  (cytosol)
   Genes: menC [b2261]

214. O-succinylbenzoate-CoA ligase, EC 6.2.1.26
   ATP + Coenzyme A + O-Succinylbenzoate => AMP + Diphosphate + O-Succinylbenzoyl-CoA  (cytosol)
   Genes: menE [b2260]

215. 1,4-dihydroxy-2-napthoyl-CoA synthase
   H+ + O-Succinylbenzoyl-CoA => 1,4-dihydroxy-2-napthoyl-CoA + H2O  (cytosol)
   Genes: menB [b2262]

216. 1,4-dihydroxy-2-napthoyl-CoA thioesterase
   1,4-dihydroxy-2-napthoyl-CoA + H2O => Coenzyme A + 1,4-Dihydroxy-2-naphthoate + H+  (cytosol)
   Genes: menI [b1686]

217. Gamma-glutamylcysteine synthetase, EC 6.3.2.2
   ATP + L-Cysteine + L-Glutamate => ADP + Gamma-L-Glutamyl-L-cysteine + H+ + Phosphate  (cytosol)
   Genes: gshA [b2688]

218. Glutathione synthetase, EC 6.3.2.3
   ATP + Gamma-L-Glutamyl-L-cysteine + Glycine => ADP + Reduced glutathione + H+ + Phosphate  (cytosol)
   Genes: gshB [b2947]

219. Formaldehyde glutathione ligase (spontaneous), EC 4.4.1.22
   Formaldehyde + Reduced glutathione => Hydroxymethylglutathione  (cytosol)
   Genes: none (spontaneous)

220. Formaldehyde dehydrogenase, EC 1.1.1.284
   Hydroxymethylglutathione + Nicotinamide adenine dinucleotide => S-Formylglutathione + H+ + Nicotinamide adenine dinucleotide - reduced  (cytosol)
   Genes: frmA [b0356]

221. S-Formylglutathione hydralase, EC 3.1.2.12
   S-Formylglutathione + H2O => Formate + Reduced glutathione + H+  (cytosol)
   Genes: yeiG [b2154] or frmB [b0355]

222. Glutathione oxidoreductase, EC 1.8.1.7
   2 Reduced glutathione + Nicotinamide adenine dinucleotide phosphate => Oxidized glutathione + H+ + Nicotinamide adenine dinucleotide phosphate - reduced  (cytosol)

223. Glutathione oxidoreductase, EC 1.8.1.7
   Oxidized glutathione + H+ + Nicotinamide adenine dinucleotide phosphate - reduced => 2 Reduced glutathione + Nicotinamide adenine dinucleotide phosphate  (cytosol)
   Genes: gor [b3500]

224. Formaldehyde dehydrogenase, EC 1.1.1, 1.1.1.284
   S-Formylglutathione + H+ + Nicotinamide adenine dinucleotide - reduced => Hydroxymethylglutathione + Nicotinamide adenine dinucleotide  (cytosol)

225. Formaldehyde glutathione ligase (spontaneous), EC 4.4.1.22
   Hydroxymethylglutathione => Formaldehyde + Reduced glutathione  (cytosol)

226. P-aminobenzoyl-glutamate hydrolase
   4-Aminobenzoate + L-Glutamate => 4-aminobenzoyl-glutamate + H2O  (cytosol)

227. P-aminobenzoyl-glutamate hydrolase
   4-aminobenzoyl-glutamate + H2O => 4-Aminobenzoate + L-Glutamate  (cytosol)
   Genes: abgB [b1337] and abgA [b1338]

228. Erythronate 4-phosphate (4per) dehydrogenase, EC 1.1.1.290
   H+ + Nicotinamide adenine dinucleotide - reduced + 2-Oxo-3-hydroxy-4-phosphobutanoate => 4-Phospho-D-erythronate + Nicotinamide adenine dinucleotide  (cytosol)

229. Erythronate 4-phosphate (4per) dehydrogenase, EC 1.1.1.290
   4-Phospho-D-erythronate + Nicotinamide adenine dinucleotide => H+ + Nicotinamide adenine dinucleotide - reduced + 2-Oxo-3-hydroxy-4-phosphobutanoate  (cytosol)
   Genes: pdxB [b2320]

230. Erythrose 4-phosphate dehydrogenase, EC 1.2.1.72
   4-Phospho-D-erythronate + 2 H+ + Nicotinamide adenine dinucleotide - reduced => D-Erythrose 4-phosphate + H2O + Nicotinamide adenine dinucleotide  (cytosol)

231. Erythrose 4-phosphate dehydrogenase, EC 1.2.1.72
   D-Erythrose 4-phosphate + H2O + Nicotinamide adenine dinucleotide => 4-Phospho-D-erythronate + 2 H+ + Nicotinamide adenine dinucleotide - reduced  (cytosol)
   Genes: epd [b2927] or gapA [b1779]

232. Acid phosphatase (FMN)
   FMN + H2O => Phosphate + Riboflavin  (periplasm)
   Genes: phoA [b0383]

233. Octanoate non-lipoylated apo domain ligase
   ATP + H+ + Octanoate (n-C8:0) => AMP + Octanoate (protein bound) + Diphosphate  (cytosol)
   Genes: lplA [b4386]

234. Isochorismate synthase, EC 5.4.4.2
   Chorismate => Isochorismate  (cytosol)
   Genes: menF [b2265]

235. Isochorismatase, EC 3.3.2.1
   H2O + Isochorismate => 2,3-Dihydro-2,3-dihydroxybenzoate + Pyruvate  (cytosol)
   Genes: entB [b0595]

236. Isochorismate synthase, EC 5.4.4.2
   Isochorismate => Chorismate  (cytosol)

237. Isochorismate synthase, EC 5.4.4.2
   Chorismate => Isochorismate  (cytosol)
   Genes: entC [b0593]

238. 4-amino-4-deoxychorismate synthase, EC 2.6.1.85
   Chorismate + L-Glutamine => 4-amino-4-deoxychorismate + L-Glutamate  (cytosol)
   Genes: pabB [b1812] and pabA [b3360]

239. 4-aminobenzoate synthase, EC 4.1.3.38
   4-amino-4-deoxychorismate => 4-Aminobenzoate + H+ + Pyruvate  (cytosol)
   Genes: pabC [b1096] or ubiC [b4039]

240. Chorismate pyruvate lyase, EC 4.1.3.40
   Chorismate => 4-Hydroxybenzoate + Pyruvate  (cytosol)
   Genes: ubiC [b4039] or pabC [b1096]

Subsystem: Cofactor and Prosthetic Group Biosynthesis